Carotenoid biosynthesis in Corynebacterium aurimucosum ATCC 700975
Subsystem of 548476.3 (emmamglass/ProbioticsAndWomensHealth), a genome-scale metabolic model of Corynebacterium aurimucosum ATCC 700975. It holds 3 reactions and 1 gene.
The model file names no subsystems; reactions are grouped by the subsystem or pathway that their identifiers have in BiGG, VMH, KEGG or MetaCyc, so a group may be only a fragment of its pathway.
The model names genes by KEGG entries, such as car:cauri_2128. These are probably homologs, not this organism's own genes.

reaction | equation | compartment | EC | gene rule | PMID
rxn27520_c: Prephytoene-Diphosphate Synthase | 2 Geranylgeranyl diphosphate → PPi + H+ + Prephytoene diphosphate | cytosol | 2.5.1.32, 2.5.1.99 | car:cauri_2128 | -
rxn28890_c: Prephytoene-Diphosphate Synthase | Prephytoene diphosphate ⇌ 15-cis-Phytoene + PPi + H+ | cytosol | 2.5.1.32 | car:cauri_2128 | -
rxn28382_c: PSase | Prephytoene diphosphate ⇌ Phytoene + PPi + H+ | cytosol | 2.5.1.32 | car:cauri_2128 | -